A KEGG organism pathway
Organism: Vibrio sp. STUT-A11 (Prokaryotes > Bacteria > other Gammaproteobacteria > Vibrio)
Projected from a reference pathway through KEGG orthologs, so not all of it need apply to this organism.
Only part of this genome's gene assignments is listed here.

[Reactions]
  UDP-N-acetyl-alpha-D-glucosamine => UDP-N-acetyl-3-(1-carboxyvinyl)-D-glucosamine. Phosphoenolpyruvate + UDP-N-acetyl-alpha-D-glucosamine <=> UDP-N-acetyl-3-(1-carboxyvinyl)-D-glucosamine + Orthophosphate (R00660, EC 2.5.1.7). Catalysed by UDP-N-acetylglucosamine 1-carboxyvinyltransferase: murA (VspSTUT11_03420).
  UDP-N-acetyl-3-(1-carboxyvinyl)-D-glucosamine => UDP-N-acetylmuramate. UDP-N-acetylmuramate + NAD+ <=> UDP-N-acetyl-3-(1-carboxyvinyl)-D-glucosamine + NADH + H+ (R03191, EC 1.3.1.98). Catalysed by UDP-N-acetylmuramate dehydrogenase: murB (VspSTUT11_01090).
  UDP-N-acetylmuramate => UDP-N-acetylmuramoyl-L-alanine. ATP + UDP-N-acetylmuramate + L-Alanine <=> ADP + Orthophosphate + UDP-N-acetylmuramoyl-L-alanine (R03193, EC 6.3.2.8). Catalysed by UDP-N-acetylmuramate--alanine ligase: murC (VspSTUT11_25450).
  UDP-N-acetylmuramoyl-L-alanine => UDP-N-acetylmuramoyl-L-alanyl-D-glutamate. ATP + UDP-N-acetylmuramoyl-L-alanine + D-Glutamate <=> ADP + Orthophosphate + UDP-N-acetylmuramoyl-L-alanyl-D-glutamate (R02783, EC 6.3.2.9). Catalysed by UDP-N-acetylmuramoylalanine--D-glutamate ligase: murD (VspSTUT11_25480).
  UDP-N-acetylmuramoyl-L-alanyl-gamma-D-glutamyl-L-lysine + D-Alanyl-D-alanine => UDPMurNAc(oyl-L-Ala-D-gamma-Glu-L-Lys-D-Ala-D-Ala). ATP + UDP-N-acetylmuramoyl-L-alanyl-gamma-D-glutamyl-L-lysine + D-Alanyl-D-alanine <=> ADP + Orthophosphate + UDPMurNAc(oyl-L-Ala-D-gamma-Glu-L-Lys-D-Ala-D-Ala) (R04573, EC 6.3.2.10). Catalysed by UDP-N-acetylmuramoyl-tripeptide--D-alanyl-D-alanine ligase: murF (VspSTUT11_25500).
  UDPMurNAc(oyl-L-Ala-D-gamma-Glu-L-Lys-D-Ala-D-Ala) + di-trans,poly-cis-Undecaprenyl phosphate => MurAc(oyl-L-Ala-D-gamma-Glu-L-Lys-D-Ala-D-Ala)-diphospho-undecaprenol. UDPMurNAc(oyl-L-Ala-D-gamma-Glu-L-Lys-D-Ala-D-Ala) + di-trans,poly-cis-Undecaprenyl phosphate <=> UMP + MurAc(oyl-L-Ala-D-gamma-Glu-L-Lys-D-Ala-D-Ala)-diphospho-undecaprenol (R05629, EC 2.7.8.13). Catalysed by phospho-N-acetylmuramoyl-pentapeptide-transferase: mraY (VspSTUT11_25490).
  MurAc(oyl-L-Ala-D-gamma-Glu-L-Lys-D-Ala-D-Ala)-diphospho-undecaprenol => Undecaprenyl-diphospho-N-acetylmuramoyl-(N-acetylglucosamine)-L-alanyl-gamma-D-glutamyl-L-lysyl-D-alanyl-D-alanine. MurAc(oyl-L-Ala-D-gamma-Glu-L-Lys-D-Ala-D-Ala)-diphospho-undecaprenol + UDP-N-acetyl-alpha-D-glucosamine <=> Undecaprenyl-diphospho-N-acetylmuramoyl-(N-acetylglucosamine)-L-alanyl-gamma-D-glutamyl-L-lysyl-D-alanyl-D-alanine + UDP (R05662, EC 2.4.1.227). Catalysed by UDP-N-acetylglucosamine--N-acetylmuramyl-(pentapeptide) pyrophosphoryl-undecaprenol N-acetylglucosamine transferase: murG (VspSTUT11_25460).
  UDP-N-acetylmuramoyl-L-alanyl-D-glutamate => UDP-N-acetylmuramoyl-L-alanyl-gamma-D-glutamyl-meso-2,6-diaminopimelate. ATP + UDP-N-acetylmuramoyl-L-alanyl-D-glutamate + meso-2,6-Diaminoheptanedioate <=> ADP + Orthophosphate + UDP-N-acetylmuramoyl-L-alanyl-gamma-D-glutamyl-meso-2,6-diaminopimelate (R02788, EC 6.3.2.13). Catalysed by UDP-N-acetylmuramoyl-L-alanyl-D-glutamate--2,6-diaminopimelate ligase: murE (VspSTUT11_25510).
  UDP-N-acetylmuramoyl-L-alanyl-gamma-D-glutamyl-meso-2,6-diaminopimelate + D-Alanyl-D-alanine => UDP-N-acetylmuramoyl-L-alanyl-D-glutamyl-6-carboxy-L-lysyl-D-alanyl-D-alanine. ATP + UDP-N-acetylmuramoyl-L-alanyl-gamma-D-glutamyl-meso-2,6-diaminopimelate + D-Alanyl-D-alanine <=> ADP + Orthophosphate + UDP-N-acetylmuramoyl-L-alanyl-D-glutamyl-6-carboxy-L-lysyl-D-alanyl-D-alanine (R04617, EC 6.3.2.10). Catalysed by UDP-N-acetylmuramoyl-tripeptide--D-alanyl-D-alanine ligase: murF.
  UDP-N-acetylmuramoyl-L-alanyl-D-glutamyl-6-carboxy-L-lysyl-D-alanyl-D-alanine + di-trans,poly-cis-Undecaprenyl phosphate => Undecaprenyl-diphospho-N-acetylmuramoyl-L-alanyl-D-glutamyl-meso-2,6-diaminopimeloyl-D-alanyl-D-alanine. UDP-N-acetylmuramoyl-L-alanyl-D-glutamyl-6-carboxy-L-lysyl-D-alanyl-D-alanine + di-trans,poly-cis-Undecaprenyl phosphate <=> UMP + Undecaprenyl-diphospho-N-acetylmuramoyl-L-alanyl-D-glutamyl-meso-2,6-diaminopimeloyl-D-alanyl-D-alanine (R05630, EC 2.7.8.13). Catalysed by phospho-N-acetylmuramoyl-pentapeptide-transferase: mraY.
  Undecaprenyl-diphospho-N-acetylmuramoyl-L-alanyl-D-glutamyl-meso-2,6-diaminopimeloyl-D-alanyl-D-alanine => Undecaprenyl-diphospho-N-acetylmuramoyl-(N-acetylglucosamine)-L-alanyl-D-glutamyl-meso-2,6-diaminopimeloyl-D-alanyl-D-alanine. Undecaprenyl-diphospho-N-acetylmuramoyl-L-alanyl-D-glutamyl-meso-2,6-diaminopimeloyl-D-alanyl-D-alanine + UDP-N-acetyl-alpha-D-glucosamine <=> Undecaprenyl-diphospho-N-acetylmuramoyl-(N-acetylglucosamine)-L-alanyl-D-glutamyl-meso-2,6-diaminopimeloyl-D-alanyl-D-alanine + UDP (R05032, EC 2.4.1.227). Catalysed by UDP-N-acetylglucosamine--N-acetylmuramyl-(pentapeptide) pyrophosphoryl-undecaprenol N-acetylglucosamine transferase: murG.
  UDP-N-acetyl-3-(1-carboxyvinyl)-D-glucosamine => UDP-N-acetylmuramate. UDP-N-acetylmuramate + NADP+ <=> UDP-N-acetyl-3-(1-carboxyvinyl)-D-glucosamine + NADPH + H+ (R03192, EC 1.3.1.98). Catalysed by UDP-N-acetylmuramate dehydrogenase: murB.
  D-Alanine <=> D-Alanyl-D-alanine. ATP + 2 D-Alanine <=> ADP + Orthophosphate + D-Alanyl-D-alanine (R01150, EC 6.3.2.4). Catalysed by D-alanine-D-alanine ligase: ddl (VspSTUT11_42990).
  trans,trans-Farnesyl diphosphate => di-trans,poly-cis-Undecaprenyl diphosphate. trans,trans-Farnesyl diphosphate + 8 Isopentenyl diphosphate <=> di-trans,poly-cis-Undecaprenyl diphosphate + 8 Diphosphate (R06447, EC 2.5.1.31). Catalysed by undecaprenyl diphosphate synthase: uppS (VspSTUT11_06530).
  di-trans,poly-cis-Undecaprenyl diphosphate => di-trans,poly-cis-Undecaprenyl phosphate. di-trans,poly-cis-Undecaprenyl diphosphate + H2O <=> di-trans,poly-cis-Undecaprenyl phosphate + Orthophosphate (R05627, EC 3.6.1.27). Catalysed by undecaprenyl-diphosphatase: uppP (VspSTUT11_25890).

[Other genes on the map]
  ftsW (VspSTUT11_25470): peptidoglycan glycosyltransferase [K03588; EC 2.4.99.28]
  mtgA (VspSTUT11_32720): peptidoglycan glycosyltransferase [K03814; EC 2.4.99.28]

The pathway described above: Peptidoglycan biosynthesis - Vibrio sp. STUT-A11
KEGG pathway vib00550
Class: Metabolism > Glycan biosynthesis and metabolism
